SRR9220570.asm1 (Gibbons-Lab/2021_microbiome_course_data): Galactose metabolism
Organism: an organism or community that the file does not name
3 reactions and 2 genes.
The model file names no subsystems; reactions are grouped by the subsystem or pathway that their identifiers have in BiGG, VMH, KEGG or MetaCyc, so a group may be only a fragment of its pathway.

reaction | equation | compartment | EC | gene rule | PMID
Galactose-6-phosphate isomerase | D-Galactose 6-phosphate ⇌ D-Tagatose 6-phosphate | cytosol | - | - | -
Galactose 1 phosphate uridylyltransferase | Alpha-D-Galactose 1-phosphate + H+ + UTP ⇌ Diphosphate + UDPgalactose | cytosol | 2.7.7.10, 2.7.7.64 | k141_5_56 | -
Raffinose galactohydrolase | H2O + Raffinose → D-Galactose + Sucrose | cytosol | 3.2.1.22 | k141_17_10 | -

Genes: k141_5_56, k141_17_10